One subsystem of AGORA 1.03 Brevundimonas bacteroides DSM 4726, a genome-scale metabolic model of Brevundimonas bacteroides DSM 4726: 3 reactions and 1 gene.

- Guanine + 5-Phospho-alpha-D-ribose 1-diphosphate -> GMP + Diphosphate in the cytosol. Guanine Phosphoribosyltransferase (EC 2.4.2.22, 2.4.2.7, 2.4.2.8), encoded by g.240103.CDS.1987.
- Hypoxanthine + 5-Phospho-alpha-D-ribose 1-diphosphate -> IMP + Diphosphate in the cytosol. Hypoxanthine Phosphoribosyltransferase (Hypoxanthine) (EC 2.4.2.8), encoded by g.240103.CDS.1987.
- 5-Phospho-alpha-D-ribose 1-diphosphate + uracil -> Diphosphate + UMP in the cytosol. uracil phosphoribosyltransferase (EC 2.4.2.9), no gene assigned.

Subsystem: Nucleotide salvage pathway